One subsystem of AGORA 1.03 Olsenella uli DSM 7084, a genome-scale metabolic model of Olsenella uli DSM 7084: 134 reactions and 18 genes.

reaction | equation | compartment | EC | gene rule | PMID
14-methyl-hexa-decanoyl-ACP[acyl-carrier-protein] transferase | 14-methyl-hexa-decanoyl-ACP + Coenzyme A <-> acyl carrier protein + fa12coa,Anteiso-C17:0 CoA Anteisoheptadecanoyl-CoA | cytosol | - | unknown gene | -
2-methylbutanoyl-CoA[acyl-carrier-protein] transferase | 2-methylbutanoyl-CoA(4-) + acyl carrier protein <-> 2-methylbutanoyl-ACP,2-methylbutyryl-ACP + Coenzyme A | cytosol | - | unknown gene | -
15-methyl-hexa-decanoyl-ACP[acyl-carrier-protein] transferase | 15-methyl-hexa-decanoyl-ACP + Coenzyme A <-> acyl carrier protein + fa11coa, Iso-C17:0 CoA Isoheptadecanoyl-CoA | cytosol | - | unknown gene | -
3-methylbutanoyl-CoA[acyl-carrier-protein] transferase | acyl carrier protein + Isovaleryl-CoA <-> 3-methylbutanoyl-ACP,isovaleryl-ACP + Coenzyme A | cytosol | - | unknown gene | -
hexadecanoyl-ACP[acyl-carrier-protein] transferase | Coenzyme A + Palmitoyl-ACP (n-C16:0ACP) <-> acyl carrier protein + Palmitoyl-CoA (n-C16:0CoA) | cytosol | - | - | -
stearyl-ACP[acyl-carrier-protein] transferase | Coenzyme A + Octadecanoyl-ACP (n-C18:0ACP) <-> acyl carrier protein + Stearoyl-CoA (n-C18:0CoA) | cytosol | - | - | -
tetradecanoyl-ACP[acyl-carrier-protein] transferase | Coenzyme A + Myristoyl-ACP (n-C14:0ACP) <-> acyl carrier protein + Tetradecanoyl-CoA (n-C14:0CoA) | cytosol | - | - | -
isoheptadecanoyl-1-acylglycerol-3-phosphate O-acyltransferase | 1-isoheptadecanoyl-sn-glycerol 3-phosphate (15-methyl-hexadecanoyl, iso-C17) + fa11coa, Iso-C17:0 CoA Isoheptadecanoyl-CoA -> Coenzyme A + 1,2-diisoheptadecanoyl-sn-glycerol 3-phosphate (15-methyl-hexadecanoyl, iso-C17) | cytosol | - | unknown gene | -
isoheptadecanoyl-phosphatidate cytidylyltransferase | CTP + proton + 1,2-diisoheptadecanoyl-sn-glycerol 3-phosphate (15-methyl-hexadecanoyl, iso-C17) -> CDP-1,2-diisoheptadecanoylglycerol (15-methyl-hexadecanoyl, iso-C17) + Diphosphate | cytosol | - | g.2670.peg.1197 | -
isoheptadecanoyl-CDPdiacylglycerolsn-glycerol-3-phosphate 3-phosphatidyltransferase | CDP-1,2-diisoheptadecanoylglycerol (15-methyl-hexadecanoyl, iso-C17) + Glycerol 3-phosphate -> CMP + proton + Phosphatidylglycerophosphate (15-methyl-hexadecanoyl, iso-C17) | cytosol | - | g.2670.peg.1291 or g.2670.peg.1348 | -
isoheptadecanoyl-Phosphatidylglycerophosphate phosphohydrolase | Water + Phosphatidylglycerophosphate (15-methyl-hexadecanoyl, iso-C17) -> Phosphatidylglycerol (15-methyl-hexadecanoyl, iso-C17) + hydrogenphosphate | cytosol | - | unknown gene | -
isoheptadecanoyl-cardiolipin synthase | 2 Phosphatidylglycerol (15-methyl-hexadecanoyl, iso-C17) <-> cardiolipin (15-methyl-hexadecanoyl, iso-C17) + Glycerol | cytosol | - | unknown gene | -
stearoyl-cardiolipin synthase | 2 Phosphatidylglycerol (dioctadecanoyl, n-C18:0) <-> cardiolipin (tetraoctadecanoyl, n-C18:0) + Glycerol | cytosol | - | unknown gene | -
anteisoheptadecanoyl-cardiolipin synthase | 2 Phosphatidylglycerol (14-methyl-hexadecanoyl, anteiso-C17) <-> cardiolipin (14-methyl-hexadecanoyl, anteiso-C17) + Glycerol | cytosol | - | unknown gene | -
Glycerol Kinase | ATP + Glycerol -> ADP + Glycerol 3-phosphate + proton | cytosol | 2.7.1.30 | g.2670.peg.1758 | -
glycerol-3-phosphate acyltransferase (C12:0) | Dodecanoyl-ACP (n-C12:0ACP) + Glycerol 3-phosphate -> 1-acyl-sn-glycerol 3-phosphate(2-) + acyl carrier protein | cytosol | 2.3.1.15 | g.2670.peg.366 and (g.2670.peg.1080 or g.2670.peg.1290) | -
Lysophospholipase L1 (2-acylglycerophosphotidate, n-C12:0) | 1-acyl-sn-glycerol 3-phosphate(2-) + Water -> laurate + Glycerol 3-phosphate + proton | cytosol | - | g.2670.peg.1485 | -
glycerol-3-phosphate acyltransferase (C14:0) | Glycerol 3-phosphate + Myristoyl-ACP (n-C14:0ACP) -> 1-tetradecanoyl-sn-glycerol 3-phosphate + acyl carrier protein | cytosol | 2.3.1.15 | g.2670.peg.366 and (g.2670.peg.1080 or g.2670.peg.1290) | -
Lysophospholipase L1 (2-acylglycerophosphotidate, n-C14:0) | 1-tetradecanoyl-sn-glycerol 3-phosphate + Water -> Glycerol 3-phosphate + proton + tetradecanoate (n-C14:0) | cytosol | - | g.2670.peg.1485 | -
glycerol-3-phosphate acyltransferase (C14:1) | Glycerol 3-phosphate + cis-tetradec-7-enoyl-[acyl-carrier protein] (n-C14:1) -> 1-tetradec-7-enoyl-sn-glycerol 3-phosphate + acyl carrier protein | cytosol | 2.3.1.15 | g.2670.peg.366 and (g.2670.peg.1290 or g.2670.peg.1080) | -
Lysophospholipase L1 (2-acylglycerophosphotidate, n-C14:1) | 1-tetradec-7-enoyl-sn-glycerol 3-phosphate + Water -> Glycerol 3-phosphate + proton + tetradecenoate (n-C14:1) | cytosol | - | g.2670.peg.1485 | -
glycerol-3-phosphate acyltransferase (C16:0) | Glycerol 3-phosphate + Palmitoyl-ACP (n-C16:0ACP) -> 1-hexadecanoyl-sn-glycerol 3-phosphate + acyl carrier protein | cytosol | 2.3.1.15 | (g.2670.peg.1080 or g.2670.peg.1290) and g.2670.peg.366 | -
Lysophospholipase L1 (2-acylglycerophosphotidate, n-C16:0) | 1-hexadecanoyl-sn-glycerol 3-phosphate + Water -> Glycerol 3-phosphate + proton + Hexadecanoate (n-C16:0) | cytosol | - | g.2670.peg.1485 | -
glycerol-3-phosphate acyltransferase (C16:1) | Glycerol 3-phosphate + cis-hexadec-9-enoyl-[acyl-carrier protein] (n-C16:1) -> 1-hexadec-9-enoyl-sn-glycerol 3-phosphate + acyl carrier protein | cytosol | 2.3.1.15 | g.2670.peg.366 and (g.2670.peg.1290 or g.2670.peg.1080) | -
Lysophospholipase L1 (2-acylglycerophosphotidate, n-C16:1) | 1-hexadec-9-enoyl-sn-glycerol 3-phosphate + Water -> Glycerol 3-phosphate + proton + Hexadecenoate (n-C16:1) | cytosol | - | g.2670.peg.1485 | -
glycerol-3-phosphate acyltransferase (C18:0) | Glycerol 3-phosphate + Octadecanoyl-ACP (n-C18:0ACP) -> 1-octadecanoyl-sn-glycerol 3-phosphate + acyl carrier protein | cytosol | 2.3.1.15 | g.2670.peg.366 and (g.2670.peg.1290 or g.2670.peg.1080) | -
1-octadecanoyl-sn-glycerol 3-phosphate O-acyltransferase (n-C18:0) | 1-octadecanoyl-sn-glycerol 3-phosphate + Octadecanoyl-ACP (n-C18:0ACP) -> acyl carrier protein + 1,2-dioctadecanoyl-sn-glycerol 3-phosphate | cytosol | 2.3.1.51 | - | -
CDP-diacylglycerol synthetase (n-C18:0) | CTP + proton + 1,2-dioctadecanoyl-sn-glycerol 3-phosphate -> CDP-1,2-dioctadecanoylglycerol + Diphosphate | cytosol | 2.7.7.41 | g.2670.peg.1197 | -
Phosphatidylglycerol synthase (n-C18:0) | CDP-1,2-dioctadecanoylglycerol + Glycerol 3-phosphate -> CMP + proton + Phosphatidylglycerophosphate (dioctadecanoyl, n-C18:0) | cytosol | 2.7.8.5 | g.2670.peg.1291 or g.2670.peg.1348 | -
phosphatidylglycerol phosphate phosphatase (n-C18:0) | Water + Phosphatidylglycerophosphate (dioctadecanoyl, n-C18:0) -> Phosphatidylglycerol (dioctadecanoyl, n-C18:0) + hydrogenphosphate | cytosol | 3.1.3.27 | - | -
Phosphatidylserine syntase (n-C18:0) | CDP-1,2-dioctadecanoylglycerol + L-serine -> CMP + proton + phosphatidylserine (dioctadecanoyl, n-C18:0) | cytosol | 2.7.8.8 | unknown gene | -
Phosphatidylserine decarboxylase (n-C18:0) | proton + phosphatidylserine (dioctadecanoyl, n-C18:0) -> carbon dioxide + phosphatidylethanolamine (dioctadecanoyl, n-C18:0) | cytosol | 4.1.1.65 | unknown gene | -
Phosphatidate phosphatase (n-C18:0) | Water + 1,2-dioctadecanoyl-sn-glycerol 3-phosphate -> 1,2-Diacyl-sn-glycerol (dioctadecanoyl, n-C18:0) + hydrogenphosphate | cytosol | - | - | -
diacylglycerol kinase (n-C18:0) | 1,2-Diacyl-sn-glycerol (dioctadecanoyl, n-C18:0) + ATP -> ADP + proton + 1,2-dioctadecanoyl-sn-glycerol 3-phosphate | cytosol | - | g.2670.peg.1781 | -
Lysophospholipase L1 (2-acylglycerophosphotidate, n-C18:0) | 1-octadecanoyl-sn-glycerol 3-phosphate + Water -> Glycerol 3-phosphate + proton + octadecanoate (n-C18:0) | cytosol | - | g.2670.peg.1485 | -
glycerol-3-phosphate acyltransferase (C18:1) | Glycerol 3-phosphate + cis-octadec-11-enoyl-[acyl-carrier protein] (n-C18:1) -> 1-octadec-11-enoyl-sn-glycerol 3-phosphate + acyl carrier protein | cytosol | 2.3.1.15 | (g.2670.peg.1080 or g.2670.peg.1290) and g.2670.peg.366 | -
Lysophospholipase L1 (2-acylglycerophosphotidate, n-C18:1) | 1-octadec-11-enoyl-sn-glycerol 3-phosphate + Water -> Glycerol 3-phosphate + proton + octadecenoate (n-C18:1) | cytosol | - | g.2670.peg.1485 | -
anteisopentadecanoyl-glycerol-3-phosphate O-acyltransferase | fa4coa,Anteiso-C15:0 CoA Anteisopentadecanoyl-CoA + Glycerol 3-phosphate + proton -> 1-anteisopentadecanoyl-sn-glycerol 3-phosphate (12-methyl-tetradecanoyl, anteiso-C15) + Coenzyme A | cytosol | - | g.2670.peg.366 and (g.2670.peg.1080 or g.2670.peg.1290) | -
anteisoheptadecanoyl-glycerol-3-phosphate O-acyltransferase | fa12coa,Anteiso-C17:0 CoA Anteisoheptadecanoyl-CoA + Glycerol 3-phosphate -> 1-anteisoheptadecanoyl-sn-glycerol 3-phosphate (14-methyl-hexadecanoyl, anteiso-C17) + Coenzyme A | cytosol | - | (g.2670.peg.1290 or g.2670.peg.1080) and g.2670.peg.366 | -
anteisoheptadecanoyl-1-acylglycerol-3-phosphate O-acyltransferase | 1-anteisoheptadecanoyl-sn-glycerol 3-phosphate (14-methyl-hexadecanoyl, anteiso-C17) + fa12coa,Anteiso-C17:0 CoA Anteisoheptadecanoyl-CoA -> Coenzyme A + 1,2-dianteisoheptadecanoyl-sn-glycerol 3-phosphate (14-methyl-hexadecanoyl, anteiso-C17) | cytosol | - | unknown gene | -
anteisoheptadecanoyl-phosphatidate cytidylyltransferase | CTP + proton + 1,2-dianteisoheptadecanoyl-sn-glycerol 3-phosphate (14-methyl-hexadecanoyl, anteiso-C17) -> CDP-1,2-dianteisoheptadecanoylglycerol (14-methyl-hexadecanoyl, anteiso-C17) + Diphosphate | cytosol | - | g.2670.peg.1197 | -
anteisoheptadecanoyl-CDPdiacylglycerolsn-glycerol-3-phosphate 3-phosphatidyltransferase | CDP-1,2-dianteisoheptadecanoylglycerol (14-methyl-hexadecanoyl, anteiso-C17) + Glycerol 3-phosphate -> CMP + proton + Phosphatidylglycerophosphate (14-methyl-hexadecanoyl, anteiso-C17) | cytosol | - | g.2670.peg.1348 or g.2670.peg.1291 | -
anteisoheptadecanoyl-Phosphatidylglycerophosphate phosphohydrolase | Water + Phosphatidylglycerophosphate (14-methyl-hexadecanoyl, anteiso-C17) -> Phosphatidylglycerol (14-methyl-hexadecanoyl, anteiso-C17) + hydrogenphosphate | cytosol | - | unknown gene | -
anteisoheptadecanoyl-CDPdiacylglycerol-serine O-phosphatidyltransferase | CDP-1,2-dianteisoheptadecanoylglycerol (14-methyl-hexadecanoyl, anteiso-C17) + L-serine -> CMP + proton + Phosphatidylserine (14-methyl-hexadecanoyl, anteiso-C17) | cytosol | - | unknown gene | -
anteisoheptadecanoyl-phosphatidylserine decarboxylase | proton + Phosphatidylserine (14-methyl-hexadecanoyl, anteiso-C17) -> carbon dioxide + Phosphatidylethanolamine (14-methyl-hexadecanoyl, anteiso-C17) | cytosol | - | unknown gene | -
anteisoheptadecanoyl-phosphatidic acid phosphatase | Water + 1,2-dianteisoheptadecanoyl-sn-glycerol 3-phosphate (14-methyl-hexadecanoyl, anteiso-C17) -> 1,2-Dianteisoheptadecanoyl-sn-glycerol + hydrogenphosphate | cytosol | - | - | -
anteisoheptadecanoyl-Diacylglycerol kinase | 1,2-Dianteisoheptadecanoyl-sn-glycerol + ATP -> ADP + proton + 1,2-dianteisoheptadecanoyl-sn-glycerol 3-phosphate (14-methyl-hexadecanoyl, anteiso-C17) | cytosol | - | g.2670.peg.1781 | -
isotetradecanoyl-glycerol-3-phosphate O-acyltransferase | Glycerol 3-phosphate + proton + fa1coa,Iso-C14:0 CoA Isotetradecanoyl-CoA -> 1-isotetradecanoyl-sn-glycerol 3-phosphate (12-methyl-tridecanoyl, iso-C14) + Coenzyme A | cytosol | - | (g.2670.peg.1080 or g.2670.peg.1290) and g.2670.peg.366 | -
isopentadecanoyl-glycerol-3-phosphate O-acyltransferase | Glycerol 3-phosphate + proton + fa3coa,Iso-C15:0 CoA Isopentadecanoyl-CoA -> 1-isopentadecanoyl-sn-glycerol 3-phosphate (13-methyl-tetradecanoyl, iso-C15) + Coenzyme A | cytosol | - | (g.2670.peg.1080 or g.2670.peg.1290) and g.2670.peg.366 | -
isohexadecanoyl-glycerol-3-phosphate O-acyltransferase | Glycerol 3-phosphate + proton + fa6coa,Iso-C16:0 CoA Isohexadecanoyl-CoA -> 1-isohexadecanoyl-sn-glycerol 3-phosphate (14-methyl-pentadecanoyl, iso-C16) + Coenzyme A | cytosol | - | (g.2670.peg.1080 or g.2670.peg.1290) and g.2670.peg.366 | -
isoheptadecanoyl-glycerol-3-phosphate O-acyltransferase | Glycerol 3-phosphate + fa11coa, Iso-C17:0 CoA Isoheptadecanoyl-CoA -> 1-isoheptadecanoyl-sn-glycerol 3-phosphate (15-methyl-hexadecanoyl, iso-C17) + Coenzyme A | cytosol | - | g.2670.peg.366 and (g.2670.peg.1290 or g.2670.peg.1080) | -
glycerol-3-phosphate cytidylyltransferase | CTP + Glycerol 3-phosphate + proton -> CDPglycerol + Diphosphate | cytosol | 2.7.7.39 | g.2670.peg.1774 | -
Glycerol-3-Phosphate Dehydrogenase (NAD) | Glycerol 3-phosphate + Nicotinamide adenine dinucleotide <-> Dihydroxyacetone phosphate + proton + Nicotinamide adenine dinucleotide - reduced | cytosol | 1.1.1.8, 1.1.1.94 | g.2670.peg.1172 or g.2670.peg.1172 | -
glycerol-3-phosphate dehydrogenase (NADP) | Glycerol 3-phosphate + Nicotinamide adenine dinucleotide phosphate <-> Dihydroxyacetone phosphate + proton + Nicotinamide adenine dinucleotide phosphate - reduced | cytosol | 1.1.1.94 | g.2670.peg.1172 or g.2670.peg.1172 | -
glycerol 3 phosphate dehydrogenase FAD irreversible | Flavin adenine dinucleotide oxidized + Glycerol 3-phosphate -> Dihydroxyacetone phosphate + Flavin adenine dinucleotide reduced | cytosol | - | g.2670.peg.1269 | -
Phosphatidylglycerol synthase (n-C12:0) | CDP-1,2-didodecanoylglycerol + Glycerol 3-phosphate -> CMP + proton + Phosphatidylglycerophosphate (didodecanoyl, n-C12:0) | cytosol | 2.7.8.5 | g.2670.peg.1348 or g.2670.peg.1291 | -
Phosphatidylglycerol synthase (n-C14:0) | CDP-1,2-ditetradecanoylglycerol + Glycerol 3-phosphate -> CMP + proton + Phosphatidylglycerophosphate (ditetradecanoyl, n-C14:0) | cytosol | - | g.2670.peg.1348 or g.2670.peg.1291 | -
Phosphatidylglycerol synthase (n-C14:1) | CDP-1,2-ditetradec-7-enoylglycerol + Glycerol 3-phosphate -> CMP + proton + Phosphatidylglycerophosphate (ditetradec-7-enoyl, n-C14:1) | cytosol | - | g.2670.peg.1291 or g.2670.peg.1348 | -
Phosphatidylglycerol synthase (n-C16:0) | CDP-1,2-dihexadecanoylglycerol + Glycerol 3-phosphate -> CMP + proton + Phosphatidylglycerophosphate (dihexadecanoyl, n-C16:0) | cytosol | 2.7.8.5 | g.2670.peg.1291 or g.2670.peg.1348 | -
Phosphatidylglycerol synthase (n-C16:1) | CDP-1,2-dihexadec-9-enoylglycerol + Glycerol 3-phosphate -> CMP + proton + Phosphatidylglycerophosphate (dihexadec-9-enoyl, n-C16:1) | cytosol | 2.7.8.5 | g.2670.peg.1348 or g.2670.peg.1291 | -
Phosphatidylglycerol synthase (n-C18:1) | CDP-1,2-dioctadec-11-enoylglycerol + Glycerol 3-phosphate -> CMP + proton + Phosphatidylglycerophosphate (dioctadec-11-enoyl, n-C18:1) | cytosol | 2.7.8.5 | g.2670.peg.1348 or g.2670.peg.1291 | -
anteisopentadecanoyl-CDPdiacylglycerolsn-glycerol-3-phosphate 3-phosphatidyltransferase | CDP-1,2-dianteisopentadecanoylglycerol (12-methyl-tetradecanoyl, anteiso-C15) + Glycerol 3-phosphate -> CMP + proton + Phosphatidylglycerophosphate (12-methyl-tetradecanoyl, anteiso-C15) | cytosol | - | g.2670.peg.1291 or g.2670.peg.1348 | -
isotetradecanoyl-CDPdiacylglycerolsn-glycerol-3-phosphate 3-phosphatidyltransferase | CDP-1,2-diisotetradecanoylglycerol (12-methyl-tridecanoyl, iso-C14) + Glycerol 3-phosphate -> CMP + proton + Phosphatidylglycerophosphate (12-methyltridecanoyl, iso-C14) | cytosol | - | g.2670.peg.1348 or g.2670.peg.1291 | -
isopentadecanoyl-CDPdiacylglycerolsn-glycerol-3-phosphate 3-phosphatidyltransferase | CDP-1,2-diisopentadecanoylglycerol (13-methyl-tetradecanoyl, iso-C15) + Glycerol 3-phosphate -> CMP + proton + Phosphatidylglycerophosphate (13-methyltetradecanoyl, iso-C15) | cytosol | - | g.2670.peg.1348 or g.2670.peg.1291 | -
isohexadecanoyl-CDPdiacylglycerolsn-glycerol-3-phosphate 3-phosphatidyltransferase | CDP-1,2-diisohexadecanoylglycerol (14-methyl-pentadecanoyl, iso-C16) + Glycerol 3-phosphate -> CMP + proton + Phosphatidylglycerophosphate (14-methylpentadecanoyl, iso-C16) | cytosol | - | g.2670.peg.1348 or g.2670.peg.1291 | -
isoheptadecanoyl-CDPdiacylglycerol-serine O-phosphatidyltransferase | CDP-1,2-diisoheptadecanoylglycerol (15-methyl-hexadecanoyl, iso-C17) + L-serine -> CMP + proton + Phosphatidylserine (15-methyl-hexadecanoyl, iso-C17) | cytosol | - | unknown gene | -
isoheptadecanoyl-phosphatidylserine decarboxylase | proton + Phosphatidylserine (15-methyl-hexadecanoyl, iso-C17) -> carbon dioxide + Phosphatidylethanolamine (15-methyl-hexadecanoyl, iso-C17) | cytosol | - | unknown gene | -
isoheptadecanoyl-phosphatidic acid phosphatase | Water + 1,2-diisoheptadecanoyl-sn-glycerol 3-phosphate (15-methyl-hexadecanoyl, iso-C17) -> 1,2-Diisoheptadecanoyl-sn-glycerol + hydrogenphosphate | cytosol | - | - | -
isoheptadecanoyl-Diacylglycerol kinase | 1,2-Diisoheptadecanoyl-sn-glycerol + ATP -> ADP + proton + 1,2-diisoheptadecanoyl-sn-glycerol 3-phosphate (15-methyl-hexadecanoyl, iso-C17) | cytosol | - | g.2670.peg.1781 | -
diacylglycerol kinase (n-C12:0) | 1,2-Diacyl-sn-glycerol (didodecanoyl, n-C12:0) + ATP -> ADP + proton + 1,2-didodecanoyl-sn-glycerol 3-phosphate | cytosol | - | g.2670.peg.1781 | -
CDP-diacylglycerol synthetase (n-C12:0) | CTP + proton + 1,2-didodecanoyl-sn-glycerol 3-phosphate -> CDP-1,2-didodecanoylglycerol + Diphosphate | cytosol | 2.7.7.41 | g.2670.peg.1197 | -
Phosphatidylserine syntase (n-C12:0) | CDP-1,2-didodecanoylglycerol + L-serine -> CMP + proton + phosphatidylserine (didodecanoyl, n-C12:0) | cytosol | 2.7.8.8 | - | -
Phosphatidylserine decarboxylase (n-C12:0) | proton + phosphatidylserine (didodecanoyl, n-C12:0) -> carbon dioxide + phosphatidylethanolamine (didodecanoyl, n-C12:0) | cytosol | 4.1.1.65 | - | -
diacylglycerol kinase (n-C14:0) | 1,2-Diacyl-sn-glycerol (ditetradecanoyl, n-C14:0) + ATP -> ADP + proton + 1,2-ditetradecanoyl-sn-glycerol 3-phosphate | cytosol | - | g.2670.peg.1781 | -
CDP-diacylglycerol synthetase (n-C14:0) | CTP + proton + 1,2-ditetradecanoyl-sn-glycerol 3-phosphate -> CDP-1,2-ditetradecanoylglycerol + Diphosphate | cytosol | 2.7.7.41 | g.2670.peg.1197 | -
Phosphatidylserine syntase (n-C14:0) | CDP-1,2-ditetradecanoylglycerol + L-serine -> CMP + proton + phosphatidylserine (ditetradecanoyl, n-C14:0) | cytosol | - | - | -
Phosphatidylserine decarboxylase (n-C14:0) | proton + phosphatidylserine (ditetradecanoyl, n-C14:0) -> carbon dioxide + phosphatidylethanolamine (ditetradecanoyl, n-C14:0) | cytosol | - | - | -
diacylglycerol kinase (n-C14:1) | 1,2-Diacyl-sn-glycerol (ditetradec-7-enoyl, n-C14:1) + ATP -> ADP + proton + 1,2-ditetradec-7-enoyl-sn-glycerol 3-phosphate | cytosol | - | g.2670.peg.1781 | -
CDP-diacylglycerol synthetase (n-C14:1) | CTP + proton + 1,2-ditetradec-7-enoyl-sn-glycerol 3-phosphate -> CDP-1,2-ditetradec-7-enoylglycerol + Diphosphate | cytosol | 2.7.7.41 | g.2670.peg.1197 | -
diacylglycerol kinase (n-C16:0) | 1,2-Diacyl-sn-glycerol (dihexadecanoyl, n-C16:0) + ATP -> ADP + proton + 1,2-dihexadecanoyl-sn-glycerol 3-phosphate | cytosol | 2.7.1.107 | g.2670.peg.1781 | -
CDP-diacylglycerol synthetase (n-C16:0) | CTP + proton + 1,2-dihexadecanoyl-sn-glycerol 3-phosphate -> CDP-1,2-dihexadecanoylglycerol + Diphosphate | cytosol | 2.7.7.41 | g.2670.peg.1197 | -
Phosphatidylserine syntase (n-C16:0) | CDP-1,2-dihexadecanoylglycerol + L-serine -> CMP + proton + phosphatidylserine (dihexadecanoyl, n-C16:0) | cytosol | 2.7.8.8 | - | -
Phosphatidylserine decarboxylase (n-C16:0) | proton + phosphatidylserine (dihexadecanoyl, n-C16:0) -> carbon dioxide + phosphatidylethanolamine (dihexadecanoyl, n-C16:0) | cytosol | 4.1.1.65 | - | -
diacylglycerol kinase (n-C16:1) | 1,2-Diacyl-sn-glycerol (dihexadec-9-enoyl, n-C16:1) + ATP -> ADP + proton + 1,2-dihexadec-9-enoyl-sn-glycerol 3-phosphate | cytosol | - | g.2670.peg.1781 | -
CDP-diacylglycerol synthetase (n-C16:1) | CTP + proton + 1,2-dihexadec-9-enoyl-sn-glycerol 3-phosphate -> CDP-1,2-dihexadec-9-enoylglycerol + Diphosphate | cytosol | 2.7.7.41 | g.2670.peg.1197 | -
diacylglycerol kinase (n-C18:1) | 1,2-Diacyl-sn-glycerol (dioctadec-11-enoyl, n-C18:1) + ATP -> ADP + proton + 1,2-dioctadec-11-enoyl-sn-glycerol 3-phosphate | cytosol | - | g.2670.peg.1781 | -
CDP-diacylglycerol synthetase (n-C18:1) | CTP + proton + 1,2-dioctadec-11-enoyl-sn-glycerol 3-phosphate -> CDP-1,2-dioctadec-11-enoylglycerol + Diphosphate | cytosol | 2.7.7.41 | g.2670.peg.1197 | -
Phosphatidylserine syntase (n-C18:1) | CDP-1,2-dioctadec-11-enoylglycerol + L-serine -> CMP + proton + phosphatidylserine (dioctadec-11-enoyl, n-C18:1) | cytosol | 2.7.8.8 | - | -
Phosphatidylserine decarboxylase (n-C18:1) | proton + phosphatidylserine (dioctadec-11-enoyl, n-C18:1) -> carbon dioxide + phosphatidylethanolamine (dioctadec-11-enoyl, n-C18:1) | cytosol | 4.1.1.65 | - | -
dihydroxyacetone kinase | ATP + glycerone -> ADP + Dihydroxyacetone phosphate + proton | cytosol | 2.7.1.29 | g.2670.peg.1166 or g.2670.peg.1056 or g.2670.peg.1380 or (g.2670.peg.1540 or g.2670.peg.1163) | -
anteisopentadecanoyl-Diacylglycerol kinase | 1,2-Dianteisopentadecanoyl-sn-glycerol + ATP -> ADP + proton + 1,2-dianteisopentadecanoyl-sn-glycerol 3-phosphate (12-methyl-tetradecanoyl, anteiso-C15) | cytosol | - | g.2670.peg.1781 | -
anteisopentadecanoyl-phosphatidate cytidylyltransferase | CTP + proton + 1,2-dianteisopentadecanoyl-sn-glycerol 3-phosphate (12-methyl-tetradecanoyl, anteiso-C15) -> CDP-1,2-dianteisopentadecanoylglycerol (12-methyl-tetradecanoyl, anteiso-C15) + Diphosphate | cytosol | - | g.2670.peg.1197 | -
isohexadecanoyl-Diacylglycerol kinase | 1,2-Diisohexadecanoyl-sn-glycerol + ATP -> ADP + proton + 1,2-diisohexadecanoyl-sn-glycerol 3-phosphate (14-methyl-pentadecanoyl, iso-C16) | cytosol | - | g.2670.peg.1781 | -
isohexadecanoyl-phosphatidate cytidylyltransferase | CTP + proton + 1,2-diisohexadecanoyl-sn-glycerol 3-phosphate (14-methyl-pentadecanoyl, iso-C16) -> CDP-1,2-diisohexadecanoylglycerol (14-methyl-pentadecanoyl, iso-C16) + Diphosphate | cytosol | - | g.2670.peg.1197 | -
isopentadecanoyl-Diacylglycerol kinase | 1,2-Diisopentadecanoyl-sn-glycerol + ATP -> ADP + proton + 1,2-diisopentadecanoyl-sn-glycerol 3-phosphate (13-methyl-tetradecanoyl, iso-C15) | cytosol | - | g.2670.peg.1781 | -
isopentadecanoyl-phosphatidate cytidylyltransferase | CTP + proton + 1,2-diisopentadecanoyl-sn-glycerol 3-phosphate (13-methyl-tetradecanoyl, iso-C15) -> CDP-1,2-diisopentadecanoylglycerol (13-methyl-tetradecanoyl, iso-C15) + Diphosphate | cytosol | - | g.2670.peg.1197 | -
isotetradecanoyl-Diacylglycerol kinase | 1,2-Diisotetradecanoyl-sn-glycerol + ATP -> ADP + proton + 1,2-diisotetradecanoyl-sn-glycerol 3-phosphate (12-methyl-tridecanoyl, iso-C14) | cytosol | - | g.2670.peg.1781 | -
isotetradecanoyl-phosphatidate cytidylyltransferase | CTP + proton + 1,2-diisotetradecanoyl-sn-glycerol 3-phosphate (12-methyl-tridecanoyl, iso-C14) -> CDP-1,2-diisotetradecanoylglycerol (12-methyl-tridecanoyl, iso-C14) + Diphosphate | cytosol | - | g.2670.peg.1197 | -
Lysophospholipase L1 (2-acylglycerophosphoethanolamine, n-C12:0) | 1-Acyl-sn-glycero-3-phosphoethanolamine (n-C12:0) + Water -> laurate + sn-Glycero-3-phosphoethanolamine + proton | cytosol | - | g.2670.peg.1485 | -
Lysophospholipase L1 (2-acylglycerophosphoethanolamine, n-C14:0) | 1-Acyl-sn-glycero-3-phosphoethanolamine (n-C14:0) + Water -> sn-Glycero-3-phosphoethanolamine + proton + tetradecanoate (n-C14:0) | cytosol | - | g.2670.peg.1485 | -
Lysophospholipase L1 (2-acylglycerophosphoethanolamine, n-C14:1) | 1-Acyl-sn-glycero-3-phosphoethanolamine (n-C14:1) + Water -> sn-Glycero-3-phosphoethanolamine + proton + tetradecenoate (n-C14:1) | cytosol | - | g.2670.peg.1485 | -
Lysophospholipase L1 (2-acylglycerophosphoethanolamine, n-C16:0) | 1-Acyl-sn-glycero-3-phosphoethanolamine (n-C16:0) + Water -> sn-Glycero-3-phosphoethanolamine + proton + Hexadecanoate (n-C16:0) | cytosol | - | g.2670.peg.1485 | -
Lysophospholipase L1 (2-acylglycerophosphoethanolamine, n-C16:1) | 1-Acyl-sn-glycero-3-phosphoethanolamine (n-C16:1) + Water -> sn-Glycero-3-phosphoethanolamine + proton + Hexadecenoate (n-C16:1) | cytosol | - | g.2670.peg.1485 | -
Lysophospholipase L1 (2-acylglycerophosphoethanolamine, n-C18:0) | 1-Acyl-sn-glycero-3-phosphoethanolamine (n-C18:0) + Water -> sn-Glycero-3-phosphoethanolamine + proton + octadecanoate (n-C18:0) | cytosol | - | g.2670.peg.1485 | -
Lysophospholipase L1 (2-acylglycerophosphoethanolamine, n-C18:1) | 1-Acyl-sn-glycero-3-phosphoethanolamine (n-C18:1) + Water -> sn-Glycero-3-phosphoethanolamine + proton + octadecenoate (n-C18:1) | cytosol | - | g.2670.peg.1485 | -
Lysophospholipase L1 (2-acylglycerophosphoglycerol, n-C12:0) | 1-Acyl-sn-glycero-3-phosphoglycerol (n-C12:0) + Water -> laurate + Glycerophosphoglycerol + proton | cytosol | - | g.2670.peg.1485 | -
Lysophospholipase L1 (2-acylglycerophosphoglycerol, n-C14:0) | 1-Acyl-sn-glycero-3-phosphoglycerol (n-C14:0) + Water -> Glycerophosphoglycerol + proton + tetradecanoate (n-C14:0) | cytosol | - | g.2670.peg.1485 | -
Lysophospholipase L1 (2-acylglycerophosphoglycerol, n-C14:1) | 1-Acyl-sn-glycero-3-phosphoglycerol (n-C14:1) + Water -> Glycerophosphoglycerol + proton + tetradecenoate (n-C14:1) | cytosol | - | g.2670.peg.1485 | -
Lysophospholipase L1 (2-acylglycerophosphoglycerol, n-C16:0) | 1-Acyl-sn-glycero-3-phosphoglycerol (n-C16:0) + Water -> Glycerophosphoglycerol + proton + Hexadecanoate (n-C16:0) | cytosol | - | g.2670.peg.1485 | -
Lysophospholipase L1 (2-acylglycerophosphoglycerol, n-C16:1) | 1-Acyl-sn-glycero-3-phosphoglycerol (n-C16:1) + Water -> Glycerophosphoglycerol + proton + Hexadecenoate (n-C16:1) | cytosol | - | g.2670.peg.1485 | -
Lysophospholipase L1 (2-acylglycerophosphoglycerol, n-C18:0) | 1-Acyl-sn-glycero-3-phosphoglycerol (n-C18:0) + Water -> Glycerophosphoglycerol + proton + octadecanoate (n-C18:0) | cytosol | - | g.2670.peg.1485 | -
Lysophospholipase L1 (2-acylglycerophosphoglycerol, n-C18:1) | 1-Acyl-sn-glycero-3-phosphoglycerol (n-C18:1) + Water -> Glycerophosphoglycerol + proton + octadecenoate (n-C18:1) | cytosol | - | g.2670.peg.1485 | -
Lysophospholipase L2 (2-acylglycerophosphotidate, n-C12:0) | 2-dodecanoyl-sn-glycerol 3-phosphate + Water -> laurate + Glycerol 3-phosphate + 2 proton | cytosol | 3.1.1.5 | g.2670.peg.1485 | -
Lysophospholipase L2 (2-acylglycerophosphotidate, n-C14:0) | 2-tetradecanoyl-sn-glycerol 3-phosphate + Water -> Glycerol 3-phosphate + 2 proton + tetradecanoate (n-C14:0) | cytosol | 3.1.1.5 | g.2670.peg.1485 | -
Lysophospholipase L2 (2-acylglycerophosphotidate, n-C14:1) | 2-tetradec-7-enoyl-sn-glycerol 3-phosphate + Water -> Glycerol 3-phosphate + 2 proton + tetradecenoate (n-C14:1) | cytosol | 3.1.1.5 | g.2670.peg.1485 | -
Lysophospholipase L2 (2-acylglycerophosphotidate, n-C16:0) | 2-hexadecanoyl-sn-glycerol 3-phosphate + Water -> Glycerol 3-phosphate + 2 proton + Hexadecanoate (n-C16:0) | cytosol | 3.1.1.5 | g.2670.peg.1485 | -
Lysophospholipase L2 (2-acylglycerophosphotidate, n-C16:1) | 2-hexadec-9-enoyl-sn-glycerol 3-phosphate + Water -> Glycerol 3-phosphate + 2 proton + Hexadecenoate (n-C16:1) | cytosol | - | g.2670.peg.1485 | -
Lysophospholipase L2 (2-acylglycerophosphotidate, n-C18:0) | 2-octadecanoyl-sn-glycerol 3-phosphate + Water -> Glycerol 3-phosphate + 2 proton + octadecanoate (n-C18:0) | cytosol | 3.1.1.5 | g.2670.peg.1485 | -
Lysophospholipase L2 (2-acylglycerophosphotidate, n-C18:1) | 2-octadec-11-enoyl-sn-glycerol 3-phosphate + Water -> Glycerol 3-phosphate + 2 proton + octadecenoate (n-C18:1) | cytosol | - | g.2670.peg.1485 | -
Lysophospholipase L2 (2-acylglycerophosphoethanolamine, n-C12:0) | 2-Acyl-sn-glycero-3-phosphoethanolamine (n-C12:0) + Water -> laurate + sn-Glycero-3-phosphoethanolamine + proton | cytosol | - | g.2670.peg.1485 | -
Lysophospholipase L2 (2-acylglycerophosphoethanolamine, n-C14:0) | 2-Acyl-sn-glycero-3-phosphoethanolamine (n-C14:0) + Water -> sn-Glycero-3-phosphoethanolamine + proton + tetradecanoate (n-C14:0) | cytosol | - | g.2670.peg.1485 | -
Lysophospholipase L2 (2-acylglycerophosphoethanolamine, n-C14:1) | 2-Acyl-sn-glycero-3-phosphoethanolamine (n-C14:1) + Water -> sn-Glycero-3-phosphoethanolamine + proton + tetradecenoate (n-C14:1) | cytosol | - | g.2670.peg.1485 | -
Lysophospholipase L2 (2-acylglycerophosphoethanolamine, n-C16:0) | 2-Acyl-sn-glycero-3-phosphoethanolamine (n-C16:0) + Water -> sn-Glycero-3-phosphoethanolamine + proton + Hexadecanoate (n-C16:0) | cytosol | 3.1.1.5 | g.2670.peg.1485 | -
Lysophospholipase L2 (2-acylglycerophosphoethanolamine, n-C16:1) | 2-Acyl-sn-glycero-3-phosphoethanolamine (n-C16:1) + Water -> sn-Glycero-3-phosphoethanolamine + proton + Hexadecenoate (n-C16:1) | cytosol | - | g.2670.peg.1485 | -
Lysophospholipase L2 (2-acylglycerophosphoethanolamine, n-C18:0) | 2-Acyl-sn-glycero-3-phosphoethanolamine (n-C18:0) + Water -> sn-Glycero-3-phosphoethanolamine + proton + octadecanoate (n-C18:0) | cytosol | 3.1.1.5 | g.2670.peg.1485 | -
Lysophospholipase L2 (2-acylglycerophosphoethanolamine, n-C18:1) | 2-Acyl-sn-glycero-3-phosphoethanolamine (n-C18:1) + Water -> sn-Glycero-3-phosphoethanolamine + proton + octadecenoate (n-C18:1) | cytosol | - | g.2670.peg.1485 | -
Lysophospholipase L2 (2-acylglycerophosphoglycerol, n-C12:0) | 2-Acyl-sn-glycero-3-phosphoglycerol (n-C12:0) + Water -> laurate + Glycerophosphoglycerol + proton | cytosol | - | g.2670.peg.1485 | -
Lysophospholipase L2 (2-acylglycerophosphoglycerol, n-C14:0) | 2-Acyl-sn-glycero-3-phosphoglycerol (n-C14:0) + Water -> Glycerophosphoglycerol + proton + tetradecanoate (n-C14:0) | cytosol | - | g.2670.peg.1485 | -
Lysophospholipase L2 (2-acylglycerophosphoglycerol, n-C14:1) | 2-Acyl-sn-glycero-3-phosphoglycerol (n-C14:1) + Water -> Glycerophosphoglycerol + proton + tetradecenoate (n-C14:1) | cytosol | - | g.2670.peg.1485 | -
Lysophospholipase L2 (2-acylglycerophosphoglycerol, n-C16:0) | 2-Acyl-sn-glycero-3-phosphoglycerol (n-C16:0) + Water -> Glycerophosphoglycerol + proton + Hexadecanoate (n-C16:0) | cytosol | - | g.2670.peg.1485 | -
Lysophospholipase L2 (2-acylglycerophosphoglycerol, n-C16:1) | 2-Acyl-sn-glycero-3-phosphoglycerol (n-C16:1) + Water -> Glycerophosphoglycerol + proton + Hexadecenoate (n-C16:1) | cytosol | - | g.2670.peg.1485 | -
Lysophospholipase L2 (2-acylglycerophosphoglycerol, n-C18:0) | 2-Acyl-sn-glycero-3-phosphoglycerol (n-C18:0) + Water -> Glycerophosphoglycerol + proton + octadecanoate (n-C18:0) | cytosol | - | g.2670.peg.1485 | -
Lysophospholipase L2 (2-acylglycerophosphoglycerol, n-C18:1) | 2-Acyl-sn-glycero-3-phosphoglycerol (n-C18:1) + Water -> Glycerophosphoglycerol + proton + octadecenoate (n-C18:1) | cytosol | - | g.2670.peg.1485 | -
Phosphoethanolamine Cytidyltransferase | CTP + O-phosphonatoethanaminium(1-) + proton -> CDP-ethanolamine(1-) + Diphosphate | cytosol | 2.7.7.14 | g.2670.peg.1588 | -

Genes: g.2670.peg.1781, g.2670.peg.1197, g.2670.peg.1166, g.2670.peg.1056, g.2670.peg.1380, g.2670.peg.1540, g.2670.peg.1163, g.2670.peg.366, g.2670.peg.1080, g.2670.peg.1290, g.2670.peg.1774, g.2670.peg.1172, g.2670.peg.1269, g.2670.peg.1758, g.2670.peg.1485, g.2670.peg.1588, g.2670.peg.1348, g.2670.peg.1291

Subsystem: Glycerophospholipid metabolism